(31.2) Purine Nucleotides Degradation- adenosine nucleotides degradation I in an organism or community that the file does not name
Subsystem of dec_sp_cf (Porthmeus/MeMoMe), a genome-scale metabolic model of an organism or community that the file does not name. It holds 3 reactions.

1. ATP:nucleoside-diphosphate phosphatransferase (rxn00515), EC 2.7.4.6
   ATP + IDP -> ITP + ADP  (cytosol)

2. Xanthosine 5'-phosphate phosphohydrolase (rxn01961), EC 3.1.3.5
   XMP + H2O -> Phosphate + Xanthosine  (cytosol)

3. Inosine 5'-monophosphate phosphohydrolase (rxn00831), EC 3.1.3.5, 3.1.3.99
   H2O + IMP -> Phosphate + Inosine  (cytosol) Closed in the default model.